Pathway: Pyrimidine metabolism - Arthrobacter sp. Hiyo8
KEGG pathway arh00240
Organism: Arthrobacter sp. Hiyo8 (Prokaryotes > Bacteria > Actinomycetota > Arthrobacter)
Projected from a reference pathway through KEGG orthologs, so not all of it need apply to this organism.
Class: Metabolism > Nucleotide metabolism

[Pyrimidine deoxyribonucleotide biosynthesis, UDP => dTTP (module M00938, complete in this genome)]
1) UDP => dUDP. dUDP + Thioredoxin disulfide + H2O <=> Thioredoxin + UDP (R02018, EC 1.17.4.1). Catalysed by ribonucleoside-diphosphate reductase alpha chain: AHiyo8_61420; ribonucleoside-diphosphate reductase beta chain: AHiyo8_61430.
2) dUDP <=> dUTP. ATP + dUDP <=> ADP + dUTP (R02331, EC 2.7.4.6). Catalysed by nucleoside-diphosphate kinase: AHiyo8_60530.
3) dUTP => dUMP. dUTP + H2O <=> dUMP + Diphosphate (R02100, EC 3.6.1.23). Catalysed by dUTP diphosphatase: AHiyo8_10840.
4) dUMP => dTMP. dUMP + 5,10-Methylenetetrahydrofolate <=> Dihydrofolate + dTMP (R02101, EC 2.1.1.45). Catalysed by thymidylate synthase: AHiyo8_50130.
5) dTMP => dTDP. ATP + dTMP <=> ADP + dTDP (R02094, EC 2.7.4.9). Catalysed by dTMP kinase: AHiyo8_26130.
6) dTDP <=> dTTP. ATP + dTDP <=> ADP + dTTP (R02093, EC 2.7.4.6). Catalysed by nucleoside-diphosphate kinase: AHiyo8_60530.

[Pyrimidine ribonucleotide biosynthesis, UMP => UDP/UTP,CDP/CTP (module M00052, complete in this genome)]
1) UMP <=> UDP. ATP + UMP <=> ADP + UDP (R00158, EC 2.7.4.22). Catalysed by uridylate kinase: AHiyo8_14660.
2) UDP <=> UTP. ATP + UDP <=> ADP + UTP (R00156, EC 2.7.4.6). Catalysed by nucleoside-diphosphate kinase: AHiyo8_60530.
3) UTP => CTP. ATP + UTP + Ammonia <=> ADP + Orthophosphate + CTP (R00571, EC 6.3.4.2). Catalysed by CTP synthase: AHiyo8_12680. Alternatively: ATP + UTP + L-Glutamine + H2O <=> ADP + Orthophosphate + CTP + L-Glutamate (R00573, EC 6.3.4.2). Catalysed by CTP synthase: AHiyo8_12680.
4) CTP <=> CDP. ATP + CDP <=> ADP + CTP (R00570, EC 2.7.4.6). Catalysed by nucleoside-diphosphate kinase: AHiyo8_60530.

[Deoxyribonucleotide biosynthesis, ADP/GDP/CDP/UDP => dATP/dGTP/dCTP/dUTP (module M00053, complete in this genome)]
1) ADP => dADP. dADP + Thioredoxin disulfide + H2O <=> Thioredoxin + ADP (R02017, EC 1.17.4.1). Catalysed by ribonucleoside-diphosphate reductase alpha chain: AHiyo8_61420; ribonucleoside-diphosphate reductase beta chain: AHiyo8_61430.
2) dADP => dATP. ATP + dADP <=> ADP + dATP (R01137, EC 2.7.4.6). Catalysed by nucleoside-diphosphate kinase: AHiyo8_60530.
3) New starting compound: GDP => dGDP. dGDP + Thioredoxin disulfide + H2O <=> GDP + Thioredoxin (R02019, EC 1.17.4.1). Catalysed by ribonucleoside-diphosphate reductase alpha chain: AHiyo8_61420; ribonucleoside-diphosphate reductase beta chain: AHiyo8_61430.
4) dGDP => dGTP. ATP + dGDP <=> ADP + dGTP (R01857, EC 2.7.4.6). Catalysed by nucleoside-diphosphate kinase: AHiyo8_60530.
5) New starting compound: CDP => dCDP. dCDP + Thioredoxin disulfide + H2O <=> Thioredoxin + CDP (R02024, EC 1.17.4.1). Catalysed by ribonucleoside-diphosphate reductase alpha chain: AHiyo8_61420; ribonucleoside-diphosphate reductase beta chain: AHiyo8_61430.
6) dCDP <=> dCTP. ATP + dCDP <=> ADP + dCTP (R02326, EC 2.7.4.6). Catalysed by nucleoside-diphosphate kinase: AHiyo8_60530.
7) New starting compound: UDP => dUDP. Reaction R02018 (AHiyo8_61420, AHiyo8_61430), as in step 1 of module M00938.
8) dUDP <=> dUTP. Reaction R02331 (AHiyo8_60530), as in step 2 of module M00938.

[De novo pyrimidine biosynthesis, glutamine (+ PRPP) => UMP (module M00051, partly present)]
1) L-Glutamine => Carbamoyl phosphate. 2 ATP + L-Glutamine + HCO3- + H2O <=> 2 ADP + Orthophosphate + L-Glutamate + Carbamoyl phosphate (R00575, EC 6.3.5.5). Catalysed by carbamoyl-phosphate synthase large subunit: AHiyo8_65200, AHiyo8_65210; carbamoyl-phosphate synthase small subunit: AHiyo8_65190.
2) Carbamoyl phosphate => N-Carbamoyl-L-aspartate. Reaction R01397. No gene is listed for this step.
3) N-Carbamoyl-L-aspartate <=> (S)-Dihydroorotate. (S)-Dihydroorotate + H2O <=> N-Carbamoyl-L-aspartate (R01993, EC 3.5.2.3). Catalysed by dihydroorotase: AHiyo8_65170.
4) (S)-Dihydroorotate <=> Orotate. (S)-Dihydroorotate + Quinone <=> Orotate + Hydroquinone (R01868, EC 1.3.5.2). Catalysed by dihydroorotate dehydrogenase: AHiyo8_04620.
5) Orotate + 5-Phospho-alpha-D-ribose 1-diphosphate <=> Orotidine 5'-phosphate. Orotidine 5'-phosphate + Diphosphate <=> Orotate + 5-Phospho-alpha-D-ribose 1-diphosphate (R01870, EC 2.4.2.10). Catalysed by orotate phosphoribosyltransferase: AHiyo8_29810.
6) Orotidine 5'-phosphate => UMP. Orotidine 5'-phosphate <=> UMP + CO2 (R00965, EC 4.1.1.23). Catalysed by orotidine-5'-phosphate decarboxylase: AHiyo8_65230.

[Further reactions]
- 5,6-Dihydrouracil <=> 3-Ureidopropionate. 5,6-Dihydrouracil + H2O <=> 3-Ureidopropionate (R02269, EC 3.5.2.2). Catalysed by dihydropyrimidinase: AHiyo8_24890.
- (R)-5,6-Dihydrothymine <=> (R)-3-Ureidoisobutyrate. (R)-5,6-Dihydrothymine + H2O <=> (R)-3-Ureidoisobutyrate (R03055, EC 3.5.2.2). Catalysed by dihydropyrimidinase: AHiyo8_24890.
- 3-Oxopropanoate => 3-Hydroxypropanoate. 3-Hydroxypropanoate + NADP+ <=> 3-Oxopropanoate + NADPH + H+ (R09289, EC 1.1.1.-). Catalysed by 3-hydroxypropanoate dehydrogenase: AHiyo8_33860.
- Uracil => UMP. UMP + Diphosphate <=> Uracil + 5-Phospho-alpha-D-ribose 1-diphosphate (R00966, EC 2.4.2.9). Catalysed by uracil phosphoribosyltransferase: AHiyo8_27430; pyrimidine operon attenuation protein / uracil phosphoribosyltransferase: AHiyo8_65120.
- UMP => Uridine. UMP + H2O <=> Uridine + Orthophosphate (R00963, EC 3.1.3.5). Catalysed by 5'-nucleotidase: AHiyo8_29780.
- Uridine => Uracil. Uridine + H2O <=> Uracil + D-Ribose (R01080, EC 3.2.2.3). Catalysed by inosine/uridine nucleosidase: AHiyo8_40240.
- dUMP => dUDP. ATP + dUMP <=> ADP + dUDP (R02098, EC 2.7.4.9). Catalysed by dTMP kinase: AHiyo8_26130.
- dUMP => Deoxyuridine. dUMP + H2O <=> Deoxyuridine + Orthophosphate (R02102, EC 3.1.3.5). Catalysed by 5'-nucleotidase: AHiyo8_29780.
- Deoxyuridine => dUMP. ATP + Deoxyuridine <=> ADP + dUMP (R02099, EC 2.7.1.21). Catalysed by thymidine kinase: AHiyo8_10890.
- Deoxyuridine <=> Uracil. Deoxyuridine + Orthophosphate <=> Uracil + 2-Deoxy-D-ribose 1-phosphate (R02484, EC 2.4.2.4). Catalysed by thymidine phosphorylase: AHiyo8_18130.
- dTMP => Thymidine. dTMP + H2O <=> Thymidine + Orthophosphate (R01569, EC 3.1.3.5). Catalysed by 5'-nucleotidase: AHiyo8_29780.
- Thymidine => dTMP. ATP + Thymidine <=> ADP + dTMP (R01567, EC 2.7.1.21). Catalysed by thymidine kinase: AHiyo8_10890.
- Thymidine <=> Thymine + 2-Deoxy-D-ribose 1-phosphate. Thymidine + Orthophosphate <=> Thymine + 2-Deoxy-D-ribose 1-phosphate (R01570, EC 2.4.2.4). Catalysed by thymidine phosphorylase: AHiyo8_18130.
- dTTP => dTMP. dTTP + H2O <=> dTMP + Diphosphate (R11323, EC 3.6.1.-). Catalysed by nucleoside triphosphate pyrophosphatase: AHiyo8_16030.
- UTP => UMP. UTP + H2O <=> UMP + Diphosphate (R00662, EC 3.6.1.-). Catalysed by nucleoside triphosphate pyrophosphatase: AHiyo8_16030.
- CTP => CMP. CTP + H2O <=> CMP + Diphosphate (R00515, EC 3.6.1.-). Catalysed by nucleoside triphosphate pyrophosphatase: AHiyo8_16030.
- Cytosine => Uracil. Cytosine + H2O <=> Uracil + Ammonia (R00974, EC 3.5.4.1). Catalysed by cytosine/creatinine deaminase: AHiyo8_20540.
- CMP => Cytidine. CMP + H2O <=> Cytidine + Orthophosphate (R00511, EC 3.1.3.5). Catalysed by 5'-nucleotidase: AHiyo8_29780.
- CMP <=> CDP. ATP + CMP <=> ADP + CDP (R00512, EC 2.7.4.25). Catalysed by CMP/dCMP kinase: AHiyo8_12420.
- dCMP => Deoxycytidine. dCMP + H2O <=> Deoxycytidine + Orthophosphate (R01664, EC 3.1.3.5). Catalysed by 5'-nucleotidase: AHiyo8_29780.
- dCMP <=> dCDP. ATP + dCMP <=> ADP + dCDP (R01665, EC 2.7.4.25). Catalysed by CMP/dCMP kinase: AHiyo8_12420.
- 2'-Deoxy-5-hydroxymethylcytidine-5'-diphosphate => 2'-Deoxy-5-hydroxymethylcytidine-5'-triphosphate. 2'-Deoxy-5-hydroxymethylcytidine-5'-diphosphate + ATP <=> 2'-Deoxy-5-hydroxymethylcytidine-5'-triphosphate + ADP (R00139, EC 2.7.4.6). Catalysed by nucleoside-diphosphate kinase: AHiyo8_60530.
- Deoxycytidine => Deoxyuridine. Deoxycytidine + H2O <=> Deoxyuridine + Ammonia (R02485, EC 3.5.4.5). Catalysed by cytidine deaminase: AHiyo8_05130, AHiyo8_18140.
- dCTP => dUTP. dCTP + H2O <=> dUTP + Ammonia (R02325, EC 3.5.4.13). Catalysed by dCTP deaminase: AHiyo8_39610.
- Cytidine => Uridine. Cytidine + H2O <=> Uridine + Ammonia (R01878, EC 3.5.4.5). Catalysed by cytidine deaminase: AHiyo8_05130, AHiyo8_18140.
- 5-Methylcytosine => Thymine. 5-Methylcytosine + H2O <=> Thymine + Ammonia (R01411, EC 3.5.4.1). Catalysed by cytosine/creatinine deaminase: AHiyo8_20540.

[Modules complete in this genome]
- Pyrimidine ribonucleotide biosynthesis, UMP => UDP/UTP,CDP/CTP (M00052)
- Deoxyribonucleotide biosynthesis, ADP/GDP/CDP/UDP => dATP/dGTP/dCTP/dUTP (M00053)
- Pyrimidine deoxyribonucleotide biosynthesis, UDP => dTTP (M00938)
